One subsystem of Roseobacter-litoralis-strain-B14 (27410/27410-2020-group-project-group11_-roseobacter), a genome-scale metabolic model of Roseobacter litoralis: 19 reactions and 19 genes.
The model file names no subsystems; reactions are grouped by the subsystem or pathway that their identifiers have in BiGG, VMH, KEGG or MetaCyc, so a group may be only a fragment of its pathway.

1. Adenylosuccinate synthase, EC 6.3.4.4
   L-Aspartate + GTP + IMP → N6-(1,2-Dicarboxyethyl)-AMP + GDP + 2 H+ + Phosphate  (cytosol)
   Genes: WP_187430236.1

2. Adenylsuccinate lyase, EC 4.3.2.2
   N6-(1,2-Dicarboxyethyl)-AMP ⇌ AMP + Fumarate  (cytosol)
   Genes: WP_187431254.1

3. Adenylosuccinate lyase, EC 4.3.2.2
   (S)-2-[5-Amino-1-(5-phospho-D-ribosyl)imidazole-4-carboxamido]succinate ⇌ 5-Amino-1-(5-Phospho-D-ribosyl)imidazole-4-carboxamide + Fumarate  (cytosol)
   Genes: WP_187431254.1

4. Phosphoribosylaminoimidazolecarboxamide formyltransferase, EC 2.1.2.3
   10-Formyltetrahydrofolate + 5-Amino-1-(5-Phospho-D-ribosyl)imidazole-4-carboxamide ⇌ 5-Formamido-1-(5-phospho-D-ribosyl)imidazole-4-carboxamide + 5,6,7,8-Tetrahydrofolate  (cytosol)
   Genes: WP_187428240.1

5. IMP cyclohydrolase, EC 3.5.4.10
   H2O + IMP ⇌ 5-Formamido-1-(5-phospho-D-ribosyl)imidazole-4-carboxamide  (cytosol)
   Genes: WP_187428240.1

6. Phosphoribosylglycinamide formyltransferase, EC 2.1.2.2
   10-Formyltetrahydrofolate + N1-(5-Phospho-D-ribosyl)glycinamide ⇌ N2-Formyl-N1-(5-phospho-D-ribosyl)glycinamide + H+ + 5,6,7,8-Tetrahydrofolate  (cytosol)
   Genes: WP_187430111.1

7. Phosphoribosylformylglycinamidine synthase, EC 6.3.5.3
   ATP + N2-Formyl-N1-(5-phospho-D-ribosyl)glycinamide + L-Glutamine + H2O → ADP + 2-(Formamido)-N1-(5-phospho-D-ribosyl)acetamidine + L-Glutamate + H+ + Phosphate  (cytosol)
   Genes: WP_187429903.1

8. Phosphoribosylaminoimidazole synthase, EC 6.3.3.1
   ATP + 2-(Formamido)-N1-(5-phospho-D-ribosyl)acetamidine → ADP + 5-amino-1-(5-phospho-D-ribosyl)imidazole + 2 H+ + Phosphate  (cytosol)
   Genes: WP_187430112.1

9. Aspartate carbamoyltransferase, EC 2.1.3.2
   L-Aspartate + Carbamoyl phosphate → N-Carbamoyl-L-aspartate + H+ + Phosphate  (cytosol)
   Genes: WP_187431327.1

10. Dihydroorotase, EC 3.5.2.3
   (S)-Dihydroorotate + H2O ⇌ N-Carbamoyl-L-aspartate + H+  (cytosol)
   Genes: WP_187429899.1 or WP_187431329.1

11. CTP synthase (glutamine), EC 6.3.4.2
   ATP + L-Glutamine + H2O + UTP → ADP + CTP + L-Glutamate + 2 H+ + Phosphate  (cytosol)
   Genes: WP_187430241.1

12. IMP dehydrogenase, EC 1.1.1.205
   H2O + IMP + NAD+ → H+ + NADH + Xanthosine 5'-phosphate  (cytosol)
   Genes: WP_187430662.1

13. GMP synthase, EC 6.3.5.2
   ATP + Ammonium + Xanthosine 5'-phosphate → AMP + GMP + 2 H+ + Diphosphate  (cytosol)
   Genes: WP_187430250.1

14. GMP synthase, EC 6.3.5.2
   ATP + L-Glutamine + H2O + Xanthosine 5'-phosphate → AMP + L-Glutamate + GMP + 2 H+ + Diphosphate  (cytosol)
   Genes: WP_187430250.1 or WP_187431885.1

15. Orotidine-5'-phosphate decarboxylase, EC 4.1.1.23
   H+ + Orotidine 5'-phosphate → CO2 + UMP  (cytosol)
   Genes: WP_187430670.1

16. Orotate phosphoribosyltransferase, EC 2.4.2.10
   Orotidine 5'-phosphate + Diphosphate ⇌ Orotate + 5-Phospho-alpha-D-ribose 1-diphosphate  (cytosol)
   Genes: WP_187429898.1

17. Glutamine phosphoribosyldiphosphate amidotransferase, EC 2.4.2.14
   L-Glutamine + H2O + 5-Phospho-alpha-D-ribose 1-diphosphate → L-Glutamate + Diphosphate + 5-Phospho-beta-D-ribosylamine  (cytosol)
   Genes: WP_187428759.1 or WP_187430810.1

18. Phosphoribosylglycinamide synthase, EC 6.3.4.13
   ATP + Glycine + 5-Phospho-beta-D-ribosylamine ⇌ ADP + N1-(5-Phospho-D-ribosyl)glycinamide + H+ + Phosphate  (cytosol)
   Genes: WP_187430112.1 or WP_187430220.1

19. Phosphoribosylaminoimidazolesuccinocarboxamide synthase, EC 6.3.2.6
   5-amino-1-(5-phospho-D-ribosyl)imidazole-4-carboxylate + L-Aspartate + ATP → (S)-2-[5-Amino-1-(5-phospho-D-ribosyl)imidazole-4-carboxamido]succinate + ADP + H+ + Phosphate  (cytosol)
   Genes: WP_187430100.1

Subsystem: Purine and Pyrimidine Biosynthesis